Generated by homology with MetaCyc database (JunGeng/Microbiota-D3): L-histidine biosynthesis
Organism: an organism or community that the file does not name
9 reactions and 9 genes.

reaction | equation | compartment | EC | gene rule | PMID
HISTPRATPHYD-RXN: phosphoribosyl-ATP pyrophosphatase;phosphoribosyl-ATP pyrophosphohydrolase | 1-(5-phospho-beta-D-ribosyl)-ATP + H2O -> 1-(5-phospho-beta-D-ribosyl)-AMP + diphosphate + 2 H+ | system | 3.6.1.31 | WP_002574568.1 | -
HISTCYCLOHYD-RXN: phosphoribosyl-AMP cyclohydrolase | 1-(5-phospho-beta-D-ribosyl)-AMP + H2O -> 1-(5-phospho-beta-D-ribosyl)-5-[(5-phosphoribosylamino)methylideneamino]imidazole-4-carboxamide | system | 3.5.4.19 | WP_002574568.1 | -
PRIBFAICARPISOM-RXN: N1-((5'-phosphoribosyl)-formimino)-5-iminoimidazole-4-carboxyamide ribonucleotide isomerase;1-(5-phosphoribosyl)-5-[(5-phosphoribosylamino)methylideneamino]imidazole-4-carboxamide isomerase;phosphoribosyl-formimino-5-aminoimidazole-4-carboxamide ribonucleotide isomerase | 1-(5-phospho-beta-D-ribosyl)-5-[(5-phosphoribosylamino)methylideneamino]imidazole-4-carboxamide -> phosphoribulosylformimino-AICAR-phosphate | system | 5.3.1.16 | WP_002567575.1 | -
GLUTAMIDOTRANS-RXN: imidazole-glycerol-phosphate synthase;imidazole glycerol phosphate synthase | L-glutamine + phosphoribulosylformimino-AICAR-phosphate -> 5-amino-1-(5-phospho-D-ribosyl)imidazole-4-carboxamide + D-erythro-imidazole-glycerol-phosphate + L-glutamate + H+ | system | 4.3.2.10 | WP_002569746.1 or WP_002575749.1 | -
IMIDPHOSDEHYD-RXN: imidazoleglycerol-phosphate dehydratase;imidazoleglycerolphosphate dehydratase;imidazoleglycerol phosphate dehydratase | D-erythro-imidazole-glycerol-phosphate -> imidazole acetol-phosphate + H2O | system | 4.2.1.19 | WP_002574566.1 | -
HISTAMINOTRANS-RXN: histidinol-phosphate aminotransferase;histidinol phosphate aminotransferase;L-histidinol-phosphate:2-oxoglutarate aminotransferase | 2-oxoglutarate + L-histidinol phosphate <-> L-glutamate + imidazole acetol-phosphate | system | 2.6.1.9 | WP_002574262.1 | -
HISTIDPHOS-RXN: L-histidinol-phosphate phosphatase;histidinol-phosphatase;histidinol phosphate phosphatase | L-histidinol phosphate + H2O -> histidinol + phosphate | system | 3.1.3.15 | WP_002574023.1 or WP_002574566.1 or WP_002577369.1 | -
HISTOLDEHYD-RXN: histidinol dehydrogenase | histidinol + NAD+ <-> histidinal + NADH + H+ | system | - | WP_002567573.1 | 8037463, 22303266
HISTALDEHYD-RXN: histidinol dehydrogenase;histidinal dehydrogenase | histidinal + NAD+ + H2O -> L-histidine + NADH + 2 H+ | system | - | WP_002567573.1 | 8037463, 22303266

Genes: WP_002574566.1, WP_002574568.1, WP_002567573.1, WP_002574023.1, WP_002577369.1, WP_002574262.1, WP_002569746.1, WP_002575749.1, WP_002567575.1